One subsystem of ELEG2014-04.16 (LewisLabUCSD/celegans_reconciliation), a genome-scale metabolic model of an organism or community that the file does not name: 5 reactions and 4 genes.

- an oxidized thioredoxin + NADPH + proton → 2 a reduced thioredoxin + NADP+ in the nucleus. Thioredoxin reductase (NADPH) (EC 1.8.1.9), encoded by trxr-1.
- hydrogen peroxide + 2 a reduced thioredoxin → 2 H2O + an oxidized thioredoxin in the cytosol. peroxiredoxin (EC 1.11.1.15), encoded by (prdx-3) or (prdx-2).
- an oxidized thioredoxin + NADPH + proton → 2 a reduced thioredoxin + NADP+ in the cytosol. Thioredoxin reductase (NADPH) (EC 1.8.1.9), encoded by (trxr-2) or (trxr-1) or (trxr-1). PMID 16780799.
- hydrogen peroxide + 2 a reduced thioredoxin → 2 H2O + an oxidized thioredoxin in the mitochondrion. peroxiredoxin (EC 1.11.1.15), encoded by prdx-3.
- an oxidized thioredoxin + NADPH + proton → 2 a reduced thioredoxin + NADP+ in the mitochondrion. Thioredoxin reductase (NADPH) (EC 1.8.1.9), encoded by trxr-2. PMID 16780799.

Subsystem: thioredoxin pathway